One subsystem of Model Exported from COBRA Toolbox (emilpaulitz/PCM), a genome-scale metabolic model of an organism or community that the file does not name: 7 reactions and 4 genes.

reaction | equation | compartment | EC | gene rule | PMID
riboflavin synthase; 2.5.1.9 | 2 6,7-Dimethyl-8-(D-ribityl)lumazine -> Riboflavin + 5-Amino-6-(1-D-ribitylamino)uracil | chloroplast | 2.5.1.9 | ATSus_1_2G20500 | -
5-amino-6-(5-phospho-D-ribitylamino)uracil phosphohydrolase (reversible) | Orthophosphate + 2 H+, proton + 5-Amino-6-(1-D-ribitylamino)uracil -> H2O, water + 5-Amino-6-(5'-phospho-D-ribitylamino)uracil | chloroplast | 3.1.3.104 | ATSus_1_4G18730 | -
GTP 7,8-8,9-dihydrolase (diphosphate-forming) | 4 H2O, water + Guanosine triphosphate -> 2 Orthophosphate + Formate + H+, proton + 2,5-Diamino-6-(5-phospho-D-ribosylamino)pyrimidin-4(3H)-one | chloroplast | 3.5.4.25 | ATSus_1_5G62790 | -
GTP 7,8-8,9-dihydrolase (diphosphate-forming) (reversible) | 2 Orthophosphate + Formate + H+, proton + 2,5-Diamino-6-(5-phospho-D-ribosylamino)pyrimidin-4(3H)-one -> 4 H2O, water + Guanosine triphosphate | chloroplast | 3.5.4.25 | ATSus_1_5G62790 | -
diaminohydroxyphosphoribosylaminopyrimidine deaminase; 3.5.4.26 | H2O, water + H+, proton + 2,5-Diamino-6-(5-phospho-D-ribosylamino)pyrimidin-4(3H)-one -> 5-Amino-6-(5'-phosphoribosylamino)uracil + Ammonia | chloroplast | 3.5.4.26 | ATSus_1_4G28070 | -
aminodioxyphosphoribosylaminopyrimidine reductase; 1.1.1.193 | NADPH + H+, proton + 5-Amino-6-(5'-phosphoribosylamino)uracil -> NADP+ + 5-Amino-6-(5'-phospho-D-ribitylamino)uracil | chloroplast | 1.1.1.193 | ATSus_1_4G28070 | -
5-amino-6-(5-phospho-D-ribitylamino)uracil phosphohydrolase | H2O, water + 5-Amino-6-(5'-phospho-D-ribitylamino)uracil -> Orthophosphate + 2 H+, proton + 5-Amino-6-(1-D-ribitylamino)uracil | chloroplast | 3.1.3.104 | ATSus_1_4G18730 | -

Subsystem: MetaCyc:flavin biosynthesis I (bacteria and plants)